Cardiolipin Biosynthesis CL(i-15:0/i-15:0/16:0/a-21:0) (SMP0566313)

Organism: Bos taurus
Category: Metabolite Pathway / Metabolic
Propagated by homology from SMP0435519

Summary
Cardiolipin (CL) is an important component of the inner mitochondrial membrane where it constitutes about 20% of the total lipid composition. It is essential for the optimal function of numerous enzymes that are involved in mitochondrial energy metabolism (Wikipedia). Cardiolipin biosynthesis occurs mainly in the mitochondria, but there also exists an alternative synthesis route for CDP-diacylglycerol that takes place in the endoplasmic reticulum. This second route may supplement this pathway. All membrane-localized enzymes are coloured dark green in the image. First, dihydroxyacetone phosphate (or glycerone phosphate) from glycolysis is used by the cytosolic enzyme glycerol-3-phosphate dehydrogenase [NAD(+)] to synthesize sn-glycerol 3-phosphate. Second, the mitochondrial outer membrane enzyme glycerol-3-phosphate acyltransferase esterifies an acyl-group to the sn-1 position of sn-glycerol 3-phosphate to form 1-acyl-sn-glycerol 3-phosphate (lysophosphatidic acid or LPA). Third, the enzyme 1-acyl-sn-glycerol-3-phosphate acyltransferase converts LPA into phosphatidic acid (PA or 1,2-diacyl-sn-glycerol 3-phosphate) by esterifying an acyl-group to the sn-2 position of the glycerol backbone. PA is then transferred to the inner mitochondrial membrane to continue cardiolipin synthesis. Fourth, magnesium-dependent phosphatidate cytidylyltransferase catalyzes the conversion of PA into CDP-diacylglycerol. Fifth, CDP-diacylglycerol--glycerol-3-phosphate 3-phosphatidyltransferase synthesizes phosphatidylglycerophosphate (PGP). Sixth, phosphatidylglycerophosphatase and protein-tyrosine phosphatase dephosphorylates PGP to form phosphatidylglycerol (PG). Last, cardiolipin synthase catalyzes the synthesis of cardiolipin by transferring a phosphatidyl group from a second CDP-diacylglycerol to PG. It requires a divalent metal cation cofactor.

Proteins
Glycerol-3-phosphate dehydrogenase [NAD(+)], cytoplasmic (GPD1, Q5EA88); Glycerol-3-phosphate dehydrogenase [NAD(+)], cytoplasmic (GPD1, Q2HJE6); Phosphatidate cytidylyltransferase 2 (CDS2, A0JNC1); CDP-diacylglycerol--glycerol-3-phosphate 3-phosphatidyltransferase, mitochondrial (PGS1, Q2KJ28); Glycerol-3-phosphate acyltransferase; 1-Acyl-sn-glycerol-3-phosphate acyltransferase epsilon; Phosphatidylglycerophosphatase and protein-tyrosine phosphatase 1; Cardiolipin synthase

Genes in the diagram
GPAM, AGPAT4, PTPMT1, CRLS1

Metabolites
CDP-DG(i-15:0/i-15:0); Coenzyme A; Cytidine monophosphate; Cytidine triphosphate; Dihydroxyacetone phosphate; Glycerol 3-phosphate; Hydrogen Ion; Isopentadecanoyl-CoA; LysoPA(i-15:0/0:0); NAD; NADH; PA(i-15:0/i-15:0); PG(16:0/16:0); Phosphate; Pyrophosphate; Water

Reactions among these elements
1. Dihydroxyacetone phosphate + NADH => Glycerol 3-phosphate + NAD; catalyst: Glycerol-3-phosphate dehydrogenase [NAD(+)], cytoplasmic (GPD1)
2. Isopentadecanoyl-CoA + Glycerol 3-phosphate => Coenzyme A + LysoPA(i-15:0/0:0); catalyst: Glycerol-3-phosphate acyltransferase

References
PMID 16305752, PMID 16276094, PMID 19393038